Cardiolipin Biosynthesis CL(i-12:0/i-21:0/a-25:0/a-13:0) (SMP0054062, PW054970)

Organism: Homo sapiens
Category: Disease

Description
Cardiolipin (CL) is an important component of the inner mitochondrial membrane where it constitutes about 20% of the total lipid composition. It is essential for the optimal function of numerous enzymes that are involved in mitochondrial energy metabolism. (Wikipedia) Cardiolipin biosynthesis occurs mainly in the mitochondria, but there also exists an alternative synthesis route for CDP-diacylglycerol that takes place in the endoplasmic reticulum. This second route may supplement this pathway. All membrane-localized enzymes are coloured dark green in the image. First, dihydroxyacetone phosphate (or glycerone phosphate) from glycolysis is used by the cytosolic enzyme glycerol-3-phosphate dehydrogenase [NAD(+)] to synthesize sn-glycerol 3-phosphate. Second, the mitochondrial outer membrane enzyme glycerol-3-phosphate acyltransferase esterifies an acyl-group to the sn-1 position of sn-glycerol 3-phosphate to form 1-acyl-sn-glycerol 3-phosphate (lysophosphatidic acid or LPA). Third, the enzyme 1-acyl-sn-glycerol-3-phosphate acyltransferase converts LPA into phosphatidic acid (PA or 1,2-diacyl-sn-glycerol 3-phosphate) by esterifying an acyl-group to the sn-2 position of the glycerol backbone. PA is then transferred to the inner mitochondrial membrane to continue cardiolipin synthesis. Fourth, magnesium-dependent phosphatidate cytidylyltransferase catalyzes the conversion of PA into CDP-diacylglycerol. Fifth, CDP-diacylglycerol--glycerol-3-phosphate 3-phosphatidyltransferase synthesizes phosphatidylglycerophosphate (PGP). Sixth, phosphatidylglycerophosphatase and protein-tyrosine phosphatase dephosphorylates PGP to form phosphatidylglycerol (PG). Last, cardiolipin synthase catalyzes the synthesis of cardiolipin by transferring a phosphatidyl group from a second CDP-diacylglycerol to PG. It requires a divalent metal cation cofactor. Newly synthesized cardiolipins undergo remodeling, a process carried out by the enzyme tafazzin. A mutated tafazzin gene disrupts this post-synthetic remodeling and causes Barth syndrome (BTHS), an X-linked human disease (PMID: 16973164). BTHS patients seem to lack acyl specificity and consequently, many potential cardiolipin species can exist (PMID: 16226238).

Reactions and transport
1. NADH + Dihydroxyacetone phosphate + Hydrogen Ion => NAD + Glycerol 3-phosphate; catalysed by Glycerol-3-phosphate dehydrogenase [NAD(+)], cytoplasmic (GPD1)
2. Isododecanoyl-CoA + Glycerol 3-phosphate => Coenzyme A + LPA(i-12:0/0:0); catalysed by Glycerol-3-phosphate acyltransferase 1, mitochondrial (GPAM)
3. LPA(i-12:0/0:0) + Isoheneicosanoyl-CoA => Coenzyme A + PA(i-12:0/i-21:0); catalysed by 1-acyl-sn-glycerol-3-phosphate acyltransferase epsilon (AGPAT5)
4. Cytidine triphosphate + PA(i-12:0/i-21:0) => CDP-DG(i-12:0/i-21:0) + Pyrophosphate; catalysed by Phosphatidate cytidylyltransferase 2 (CDS2); EC 2.7.7.41
5. CDP-DG(i-12:0/i-21:0) + Glycerol 3-phosphate => Cytidine monophosphate + PGP(i-12:0/i-21:0); catalysed by CDP-diacylglycerol--glycerol-3-phosphate 3-phosphatidyltransferase, mitochondrial (PGS1); EC 2.7.8.5
6. Water + PGP(i-12:0/i-21:0) => Phosphate + PG(i-12:0/i-21:0); catalysed by Phosphatidylglycerophosphatase and protein-tyrosine phosphatase 1 (PTPMT1)
7. CDP-DG(a-25:0/a-13:0) + PG(i-12:0/i-21:0) => Cytidine monophosphate + CL(i-12:0/i-21:0/a-25:0/a-13:0); catalysed by Cardiolipin synthase (CRLS1)

Linked pathways
Glycolysis via Dihydroxyacetone phosphate

Proteins
Phosphatidate cytidylyltransferase 2 (CDS2, O95674); Cardiolipin synthase (CRLS1, Q9UJA2); CDP-diacylglycerol--glycerol-3-phosphate 3-phosphatidyltransferase, mitochondrial (PGS1, Q32NB8); Glycerol-3-phosphate acyltransferase 1, mitochondrial (GPAM, Q9HCL2); Glycerol-3-phosphate dehydrogenase [NAD(+)], cytoplasmic (GPD1, P21695); Phosphatidylglycerophosphatase and protein-tyrosine phosphatase 1 (PTPMT1, Q8WUK0); 1-acyl-sn-glycerol-3-phosphate acyltransferase epsilon (AGPAT5, Q9NUQ2)

Metabolites
CDP-DG(a-25:0/a-13:0); CDP-DG(i-12:0/i-21:0); CL(i-12:0/i-21:0/a-25:0/a-13:0); Coenzyme A; Cytidine monophosphate; Cytidine triphosphate; Dihydroxyacetone phosphate; Glycerol 3-phosphate; Hydrogen Ion; Isododecanoyl-CoA; Isoheneicosanoyl-CoA; LPA(i-12:0/0:0); NAD; NADH; PA(i-12:0/i-21:0); PG(i-12:0/i-21:0); PGP(i-12:0/i-21:0); Phosphate; Pyrophosphate; Water

References
PMID 16678169, PMID 21173190, PMID 22409430, PMID 18238778, PMID 16460752, PMID 24549054, PMID 7772607, PMID 14702039, PMID 17974005